Squalene and cholesterol synthesis in Escherichia coli MP021017 10
Subsystem of AGORA2 Escherichia coli MP021017 10, a genome-scale metabolic model of Escherichia coli MP021017 10, version 2.01. It holds 4 reactions and 8 genes.

reaction | equation | compartment | EC | gene rule | PMID
Diphosphomevalonate Decarboxylase, Cytosol | (R)-5-Diphosphomevalonate + ATP → ADP + CO2 + Isopentenyl diphosphate + phosphate | cytosol | - | WP_000137657.1 | -
Isopentenyl-Diphosphate D-Isomerase | Isopentenyl diphosphate ⇌ Dimethylallyl diphosphate | cytosol | 5.3.3.2 | ECMP02101710_RS07165 or WP_001192790.1 | -
(2E,6E)-farnesyl-diphosphate diphosphate-lyase(alpha-farnesene-forming) | Farnesyl diphosphate ⇌ alpha-Farnesene + Diphosphate | cytosol | - | ECMP02101710_RS10205 or WP_001410642.1 | -
Mevalonate Kinase (ATP) Cytosol | ATP + (R)-mevalonate → (R)-5-phosphonatomevalonate(3-) + ADP + H+ | cytosol | - | ECMP02101710_RS22590 or WP_001408458.1 or ECMP02101710_RS27485 | -